One subsystem of Homo sapiens (SystemsBioinformatics/ecmtool), a genome-scale metabolic model of Homo sapiens: 9 reactions and 10 genes.

1. N-acetylglucosamine 2-epimerase, EC 5.1.3.8
   N-Acetyl-D-glucosamine <-> N-Acetyl-D-mannosamine  (cytosol)
   Genes: RENBP [Renbp_AT1]

2. N-Acetylneuraminate lyase, EC 4.1.3.3
   N-Acetylneuraminate <-> N-Acetyl-D-mannosamine + Pyruvate  (cytosol)
   Genes: NANS [Nans_AT1]

3. N-acetyl-D-mannosamine kinase, EC 2.7.1.60
   N-Acetyl-D-mannosamine + ATP C10H12N5O13P3 -> N-Acetyl-D-mannosamine 6-phosphate + ADP C10H12N5O10P2 + H+  (cytosol)
   Genes: NAGK [Nagk_AT1]

4. N-Acetylneuraminate 9-phosphate pyruvate-lyase (pyruvate-phosphorylating), EC 2.5.1.57
   N-Acetyl-D-mannosamine 6-phosphate + H2O + Phosphoenolpyruvate -> N-Acetylneuraminate 9-phosphate + Phosphate  (cytosol)
   Genes: NANS [Nans_AT1]

5. N-Acetylneuraminate 9-phosphate phosphohydrolase, EC 3.1.3.29
   N-Acetylneuraminate 9-phosphate + H2O -> N-Acetylneuraminate + Phosphate  (cytosol)
   Genes: NANP [Nanp_AT1]

6. N-acetylglucosamine kinase, EC 2.7.1.59
   N-Acetyl-D-glucosamine + ATP C10H12N5O13P3 -> N-Acetyl-D-glucosamine 6-phosphate + ADP C10H12N5O10P2 + H+  (cytosol)
   Genes: NAGK [Nagk_AT1]

7. N-acetylglucosamine-6-phosphate deacetylase, EC 3.5.1.25
   N-Acetyl-D-glucosamine 6-phosphate + H2O -> Acetate + D-Glucosamine 6-phosphate  (cytosol)
   Genes: Cgi_14_AT1

8. Glucosamine-6-phosphate deaminase, EC 3.5.99.6
   D-Glucosamine 6-phosphate + H2O -> D-Fructose 6-phosphate + Ammonium  (cytosol)
   Genes: GNPDA1 [Gnpda1_AT1]

9. Hexokinase (D-glucosamine:ATP), EC 2.7.1.1, 2.7.1.8
   ATP C10H12N5O13P3 + D-Glucosamine -> ADP C10H12N5O10P2 + D-Glucosamine 6-phosphate + H+  (cytosol)
   Genes: HK3 [Hk3_AT1] or HK2 [Hk2_AT1] or HK1 [Hk1_AT5] or HK1 [Hk1_AT3] or HK1 [Hk1_AT2] or Flj22761_AT1 or HK1 [Hk1_AT4] or HK1 [Hk1_AT1]

Subsystem: Aminosugar Metabolism